One subsystem of AGORA2 Acinetobacter radioresistens DSM 6976, a genome-scale metabolic model of Acinetobacter radioresistens DSM 6976, version 2.01: 17 reactions and 15 genes.

reaction | equation | compartment | EC | gene rule | PMID
1-deoxy-D-xylulose 5-phosphate synthase | Glyceraldehyde 3-phosphate + H+ + Pyruvate → CO2 + 1-deoxy-D-xylulose 5-phosphate | cytosol | 4.1.3.37 | 981334.4.664.peg | -
1-deoxy-D-xylulose reductoisomerase, reversible | 1-deoxy-D-xylulose 5-phosphate + H+ + NADPH ⇌ 2-C-methyl-D-erythritol 4-phosphate + NADP+ | cytosol | 1.1.1.267 | F939_RS09020 or WP_005025674.1 | -
2-C-methyl-D-erythritol 4-phosphate cytidylyltransferase | 2-C-methyl-D-erythritol 4-phosphate + CTP + H+ → 4-(cytidine 5-diphospho)-2-C-methyl-D-erythritol + Diphosphate | cytosol | 2.7.7.60 | F939_RS10435 or WP_005026136.1 | -
4-(cytidine 5-diphospho)-2-C-methyl-D-erythritol kinase | 4-(cytidine 5-diphospho)-2-C-methyl-D-erythritol + ATP → 2-phospho-4-(cytidine 5-diphospho)-2-C-methyl-D-erythritol + ADP + H+ | cytosol | 2.7.1.148 | F939_RS06680 | -
2-C-methyl-D-erythritol 2,4-cyclodiphosphate synthase | 2-phospho-4-(cytidine 5-diphospho)-2-C-methyl-D-erythritol → 2-C-methyl-D-erythritol 2,4-cyclodiphosphate + CMP | cytosol | 4.6.1.12 | (WP_005026129.1 or F939_RS10420) or DOM24_RS05800 [WP_005025692.1] | -
2C-methyl-D-erythritol 2,4 cyclodiphosphate dehydratase | 2-C-methyl-D-erythritol 2,4-cyclodiphosphate + NADH → 1-hydroxy-2-methyl-2-(E)-butenyl 4-diphosphate + H2O + NAD+ | cytosol | 1.17.7.1 | F939_RS02630 | -
1-hydroxy-2-methyl-2-(E)-butenyl 4-diphosphate reductase (dmpp) | 1-hydroxy-2-methyl-2-(E)-butenyl 4-diphosphate + H+ + NADH → Dimethylallyl diphosphate + H2O + NAD+ | cytosol | 1.17.1.2 | WP_005018168.1 or F939_RS05310 | -
Dimethylallyl-diphosphate:aspulvinone-E dimethylallyltransferase | Aspulvinone E + 2 Dimethylallyl diphosphate ⇌ Aspulvinone H + 2 Diphosphate | cytosol | - | F939_RS07425 | -
4-hydroxy-3-methylbut-2-enyl diphosphate reductase (NADP), reversible | 1-hydroxy-2-methyl-2-(E)-butenyl 4-diphosphate + H+ + NADPH ⇌ Dimethylallyl diphosphate + H2O + NADP+ | cytosol | 1.17.1.2 | F939_RS05310 or WP_005018168.1 | -
dimethylallyl-diphosphate:leachianone-G 2-dimethylallyltransferase | Dimethylallyl diphosphate + Leachianone G ⇌ Diphosphate + Sophoraflavanone G | cytosol | - | F939_RS08550 | -
1-hydroxy-2-methyl-2-(E)-butenyl 4-diphosphate reductase (ipdp) | 1-hydroxy-2-methyl-2-(E)-butenyl 4-diphosphate + H+ + NADH → H2O + Isopentenyl diphosphate + NAD+ | cytosol | 1.17.1.2 | WP_005018168.1 or F939_RS05310 | -
all-trans-Heptaprenyltransferase | all-trans-Heptaprenyl diphosphate + Isopentenyl diphosphate → all-trans-Octaprenyl diphosphate + Diphosphate | cytosol | 2.5.1.90 | - | -
trans-hexaprenyltranstransferase | all-trans-Hexaprenyl diphosphate + Isopentenyl diphosphate → all-trans-Heptaprenyl diphosphate + Diphosphate | cytosol | 2.5.1.30 | - | -
Hexaprenyl-pyrophosphate-synthase | Farnesyl diphosphate + 3 Isopentenyl diphosphate → all-trans-Hexaprenyl diphosphate + 3 Diphosphate | cytosol | 2.5.1.83 | - | -
isopentenyl-diphosphateNAD(P)+ oxidoreductase | 1-hydroxy-2-methyl-2-(E)-butenyl 4-diphosphate + H+ + NADPH → H2O + Isopentenyl diphosphate + NADP+ | cytosol | 1.17.1.2 | WP_005018168.1 or F939_RS05310 | -
S-prenyl-L-cysteine:oxygen oxidoreductase | H2O + O2 + Prenyl-L-cysteine → L-cysteine + Hydrogen peroxide + Prenal | cytosol | - | msrA [WP_005016635.1] | -
solanesyl-diphosphate:4-hydroxybenzoate nonaprenyltransferase | 4-hydroxybenzoate + all-trans-Nonaprenyl diphosphate; solanesyl diphosphate ⇌ Nonaprenyl-4-hydroxybenzoate + Diphosphate | cytosol | - | F939_RS07425 | -

Subsystem: Terpenoid backbone biosynthesis